Organism: Mus musculus
Category: Metabolite Pathway / Metabolic
Propagated by homology from PW041257

## Description
A triglyceride (TG, triacylglycerol, TAG, or triacylglyceride) is an ester derived from glycerol and three fatty acids. Triglycerides are the main constituents of body fat in humans and other animals, as well as vegetable fat. They are also present in the blood to enable the bidirectional transference of adipose fat and blood glucose from the liver, and are a major component of human skin oils. (Wikipedia) De novo biosynthesis of triglycerides is also known as the phosphatidic acid pathway, and it is mainly associated with the liver and adipose tissue. All membrane-localized enzymes are coloured dark green in the image. First, dihydroxyacetone phosphate (or glycerone phosphate) from glycolysis is used by the cytosolic enzyme glycerol-3-phosphate dehydrogenase [NAD(+)] to synthesize sn-glycerol 3-phosphate. Second, the mitochondrial outer membrane enzyme glycerol-3-phosphate acyltransferase esterifies an acyl-group to the sn-1 position of sn-glycerol 3-phosphate to form 1-acyl-sn-glycerol 3-phosphate (lysophosphatidic acid or LPA). The next three steps are localized to the endoplasmic reticulum membrane. The enzyme 1-acyl-sn-glycerol-3-phosphate acyltransferase converts LPA into phosphatidic acid (1,2-diacyl-sn-glycerol 3-phosphate) by esterifying an acyl-group to the sn-2 position of the glycerol backbone. Next, magnesium-dependent phosphatidate phosphatase catalyzes the conversion of phosphatidic acid into diacylglycerol. Last, the enzyme diacylglycerol O-acyltransferase synthesizes triacylglycerol from diacylglycerol and a fatty acyl-CoA.

## Reactions among these elements
1. Dihydroxyacetone phosphate + NADH => Glycerol 3-phosphate + NAD; catalysed by Glycerol-3-phosphate dehydrogenase [NAD(+)], cytoplasmic (Gpd1)
2. Isoeicosanoyl-CoA + Glycerol 3-phosphate => Coenzyme A + LysoPA(i-20:0/0:0); catalysed by Glycerol-3-phosphate acyltransferase (Gpam)
3. LysoPA(i-20:0/0:0) + Anteisopentacosanoyl-CoA => Coenzyme A + PA(i-20:0/a-25:0); catalysed by 1-Acyl-sn-glycerol-3-phosphate acyltransferase
4. PA(i-20:0/a-25:0) + Water => DG(i-20:0/a-25:0/0:0) + Phosphate; catalysed by Phosphatidate phosphatase
5. DG(i-20:0/a-25:0/0:0) + Isoheptadecanoyl-CoA => TG(i-20:0/a-25:0/i-17:0) + Coenzyme A; catalysed by Diacylglycerol O-acyltransferase

## Proteins
Glycerol-3-phosphate dehydrogenase [NAD(+)], cytoplasmic (Gpd1, P13707)

## Metabolites
Anteisopentacosanoyl-CoA; Coenzyme A; DG(i-20:0/a-25:0/0:0); Dihydroxyacetone phosphate; Glycerol 3-phosphate; Hydrogen Ion; Isoeicosanoyl-CoA; Isoheptadecanoyl-CoA; LysoPA(i-20:0/0:0); NAD; NADH; PA(i-20:0/a-25:0); Phosphate; TG(i-20:0/a-25:0/i-17:0); Water

## References
PMID 3027100, PMID 3755721, PMID 3015943, PMID 1721057, PMID 16682971, PMID 16141072, PMID 9299423, PMID 14656967, PMID 15367102, PMID 11792863, PMID 11138012, PMID 9789033

Pathway: De Novo Triacylglycerol Biosynthesis TG(i-20:0/a-25:0/i-17:0) (SMP0147814, PW149483)